NAD metabolism in Butyricicoccus nov ERR2221182
Subsystem of AGORA2 Butyricicoccus nov ERR2221182, a genome-scale metabolic model of Butyricicoccus nov ERR2221182, version 2.01. It holds 10 reactions and 8 genes.

- ATP + NAD+ → ADP + H+ + NADP+ in the cytosol. NAD Kinase (EC 2.7.1.23), encoded by ERR2221182.contigs.RAST.CDS.3283. Rhea 18632; KEGG R00104; MetaNetX MNXR101882.
- dTTP + NAD+ → dTDP + H+ + NADP+ in the cytosol. NAD kinase (dTTP) (EC 2.7.1.23), encoded by ERR2221182.contigs.RAST.CDS.3283. MetaNetX MNXR94325.
- phosphate + N-Ribosylnicotinamide ⇌ H+ + Nicotinamide + alpha-D-Ribose 1-phosphate in the cytosol. Purine-Nucleoside Phosphorylase (EC 2.4.2.-, 2.4.2.1), encoded by ERR2221182.contigs.RAST.CDS.1389 or ERR2221182.contigs.RAST.CDS.1896. KEGG R02294; MetaNetX MNXR103048.
- H2O + Nicotinamide → Nicotinate + Ammonium in the cytosol. nicotinamidase (EC 3.5.1.19), encoded by ERR2221182.contigs.RAST.CDS.3174. MetaNetX MNXR83458.
- H+ + Nicotinate + 5-Phospho-alpha-D-ribose 1-diphosphate → Nicotinate D-ribonucleotide + Diphosphate in the cytosol. NAPRTase (EC 2.4.2.11), encoded by ERR2221182.contigs.RAST.CDS.761. MetaNetX MNXR101910.
- ATP + H+ + Nicotinate D-ribonucleotide → Deamino-NAD+ + Diphosphate in the cytosol. Nicotinate-Nucleotide Adenylyltransferase (EC 2.7.7.1, 2.7.7.18), encoded by ERR2221182.contigs.RAST.CDS.2855. Rhea 22863; KEGG R03005; MetaNetX MNXR101978.
- ATP + Deamino-NAD+ + Ammonium → AMP + H+ + NAD+ + Diphosphate in the cytosol. NAD synthase (nh3) (EC 6.3.1.5, 6.3.5.1), encoded by ERR2221182.contigs.RAST.CDS.2113. Rhea 21191; KEGG R00189; MetaNetX MNXR101897.
- ATP + Deamino-NAD+ + L-glutamine + H2O → AMP + L-glutamate + H+ + NAD+ + Diphosphate in the cytosol. NAD Synthase (Glutamine-Hydrolysing) (EC 6.3.5.1), encoded by ERR2221182.contigs.RAST.CDS.2113. Rhea 24387; KEGG R00257; MetaNetX MNXR97678.
- 5,6-Dimethylbenzimidazole + Nicotinate D-ribonucleotide → N1-(5-Phospho-alpha-D-ribosyl)-5,6-dimethylbenzimidazole + H+ + Nicotinate in the cytosol. Nicotinate-nucleotide dimethylbenzimidazole phosphoribosyltransferase (EC 2.4.2.21), encoded by ERR2221182.contigs.RAST.CDS.3206. MetaNetX MNXR3837.
- H+ + Nicotinate + alpha-D-Ribose 1-phosphate ⇌ Nicotinate D-ribonucleoside + phosphate in the cytosol. nucleotide phosphatase (EC 2.4.2.1), encoded by ERR2221182.contigs.RAST.CDS.1389 or ERR2221182.contigs.RAST.CDS.1896. MetaNetX MNXR3856.